2026724.0 (lanl/friendlyNets): Glycerolipid metabolism
Organism: Chloroflexota bacterium
3 reactions and 6 genes.
The model file names no subsystems; reactions are grouped by the subsystem or pathway that their identifiers have in BiGG, VMH, KEGG or MetaCyc, so a group may be only a fragment of its pathway.

1. ATP:glycerol 3-phosphotransferase (rxn00615_c0), EC 2.7.1.30
   ATP + Glycerol → ADP + H+ + Glycerol-3-phosphate  (cytosol)
   Genes: UCD98456.1

2. Glycerol:NAD+ oxidoreductase (rxn00763_c0), EC 1.1.1.-, 1.1.1.1, 1.1.1.21
   NAD + Glycerol ⇌ D-Glyceraldehyde + NADH + H+  (cytosol)
   Genes: UCD98308.1 or UCD98444.1 or UCD97932.1

3. D-Glyceraldehyde:NAD+ oxidoreductase (rxn01286_c0), EC 1.2.1.3
   H2O + NAD + D-Glyceraldehyde → NADH + 2 H+ + Glycerate  (cytosol)
   Genes: UCD99633.1 or UCD98112.1